Nitrotoluene degradation - Picosynechococcus sp. PCC 73109
KEGG pathway syv00633
Organism: Picosynechococcus sp. PCC 73109 (Prokaryotes > Bacteria > Cyanobacteriota > Picosynechococcus)
Derived from the reference map by orthology, which does not show that the pathway is active here.
Only part of this genome's gene assignments is listed here.
Class: Metabolism > Xenobiotics biodegradation and metabolism

Reactions:
Trinitrotoluene => 4-Hydroxylamino-2,6-dinitrotoluene. Trinitrotoluene + 2 NADPH + 2 H+ <=> 4-Hydroxylamino-2,6-dinitrotoluene + 2 NADP+ + H2O (R08014, EC 1.-.-.-). Catalysed by N-ethylmaleimide reductase: AWQ23_12185.
Trinitrotoluene => 4-Hydroxylamino-2,6-dinitrotoluene. Trinitrotoluene + 2 NADH + 2 H+ <=> 4-Hydroxylamino-2,6-dinitrotoluene + 2 NAD+ + H2O (R08017, EC 1.-.-.-). Catalysed by N-ethylmaleimide reductase: AWQ23_12185.
Trinitrotoluene => 2-Hydroxylamino-4,6-dinitrotoluene. Trinitrotoluene + 2 NADH + 2 H+ <=> 2-Hydroxylamino-4,6-dinitrotoluene + 2 NAD+ + H2O (R08042, EC 1.-.-.-). Catalysed by N-ethylmaleimide reductase: AWQ23_12185.
